O-GLYCAN SYNTHESIS in an organism or community that the file does not name
Subsystem of AUG15_reduced_model_CF_ZeLa_P2_Bio146 (LewisLabUCSD/iCHO3K), a genome-scale metabolic model of an organism or community that the file does not name. It holds 9 reactions and 28 genes.

- udp-n-acetyl-d-glucosamine + t antigen (core 1) -> proton + udp c9h11n2o12p2 + core2 g in the Golgi apparatus. Core 2 acetylglucosaminyltransferase, Golgi apparatus (EC 2.4.1.102), encoded by Gcnt1 or Gcnt3 or Gcnt4.
- udp-n-acetyl-d-glucosamine + tn antigen g -> proton + udp c9h11n2o12p2 + core3 g in the Golgi apparatus. Core 3 beta-GlcNAc-transferase, Golgi apparatus (EC 2.4.1.147), encoded by B3gnt6.
- udp-n-acetyl-d-glucosamine + core3 g -> proton + udp c9h11n2o12p2 + core4 g in the Golgi apparatus. Core 4 beta6-GalNAc-transferase, Golgi apparatus (EC 2.4.1.148), encoded by Gcnt3.
- udp-n-acetyl-d-glucosamine + tn antigen g -> proton + udp c9h11n2o12p2 + core6 g in the Golgi apparatus. Core 6 beta-GlcNAc-transferase A, Golgi apparatus, encoded by Gcnt1.
- udpgalactose + core6 g -> proton + udp c9h11n2o12p2 + f1alpha in the Golgi apparatus. N-acetylgalactosamine 4-beta-galactosyltransferase, Golgi apparatus, encoded by B4galt5.
- udp-n-acetyl-d-galactosamine + protein-linked serine or threonine residue (o-glycosylation site) -> proton + udp c9h11n2o12p2 + tn antigen g in the Golgi apparatus. GalNAc transferase, Golgi apparatus, encoded by Galnt6 or Galnt1 or Galnt2 or Galnt13 or Galnt8 or Galnt7 or Galnt15 or Galnt3 or Galnt9 or Galnt10 or Galnt5 or Galnt11 or Galnt12 or LOC100765247 or Galnt14 or Galnt18 or Galnt16 or Galnt17 or Galntl6.
- udpgalactose + tn antigen g -> proton + udp c9h11n2o12p2 + t antigen (core 1) in the Golgi apparatus. N-acetylgalactosamine 3-beta-galactosyltransferase, Golgi apparatus (EC 2.4.1.122), encoded by C1galt1.
- udp-n-acetyl-d-glucosamine + protein-linked serine or threonine residue (o-glycosylation site) -> proton + udp c9h11n2o12p2 + bigg id not found in bigg in the Golgi apparatus. GlcNAc transferase, Golgi apparatus, encoded by Eogt or Ogt.
- h2o + bigg id not found in bigg -> protein-linked serine or threonine residue (o-glycosylation site) + n-acetyl-d-glucosamine in the Golgi apparatus. O-GlcNAcase, encoded by Oga.

Genes: Gcnt1, Gcnt3, Gcnt4, B3gnt6, Galnt6, Galnt1, Galnt2, Galnt13, Galnt8, Galnt7, Galnt15, Galnt3, Galnt9, Galnt10, Galnt5, Galnt11, Galnt12, LOC100765247, Galnt14, Galnt18, Galnt16, Galnt17, Galntl6, C1galt1, B4galt5, Eogt, Ogt, Oga